Fischerella-sp-NIES-3754 (paromita98/RECONSTRUCTION-OF-GENOME-SCALE-METABOLIC-MODEL): maltose degradation
Organism: an organism or community that the file does not name
4 reactions and 2 genes.

- Phosphate + Maltose → D-Glucose + beta-D-Glucose 1-phosphate in the cytosol. Maltose:phosphate 1-beta-D-glucosyltransferase (EC 2.4.1.8), encoded by NZ_AP017305_1_1009964_1012102 or NZ_AP017305_1_5229924_5227747.
- beta-D-Glucose 1-phosphate ⇌ beta-D-Glucose 6-phosphate in the cytosol. beta-D-Glucose 1-phosphate 1,6-phosphomutase (EC 5.4.2.6), no gene assigned.
- Phosphate + beta-Maltose → beta-D-Glucose 1-phosphate + ALPHA-D-GLUCOSE in the cytosol. Maltose:phosphate 1-beta-D-glucosyltransferase (EC 2.4.1.8), encoded by NZ_AP017305_1_1009964_1012102 or NZ_AP017305_1_5229924_5227747.
- Phosphate + Maltose → beta-D-Glucose 1-phosphate + ALPHA-D-GLUCOSE in the cytosol. Maltose:phosphate 1-beta-D-glucosyltransferase (EC 2.4.1.8), encoded by NZ_AP017305_1_1009964_1012102 or NZ_AP017305_1_5229924_5227747.